A KEGG organism pathway
Organism: Escherichia coli KO11FL (Prokaryotes > Bacteria > Enterobacteria > Escherichia)
The steps and any description are KEGG's general ones. This genome's genes are matched to them by orthology.

[Reactions]
  3-Chloro-2-methyldienelactone => 3-Chloro-2-methylmaleylacetate. 3-Chloro-2-methyldienelactone + H2O <=> 3-Chloro-2-methylmaleylacetate (R09220, EC 3.1.1.45). Catalysed by carboxymethylenebutenolidase: ysgA (KO11_04165), yghX (KO11_07680).
  2-Chloro-5-methyl-cis-dienelactone => 2-Chloro-5-methylmaleylacetate. 2-Chloro-5-methyl-cis-dienelactone + H2O <=> 2-Chloro-5-methylmaleylacetate (R09222, EC 3.1.1.45). Catalysed by carboxymethylenebutenolidase: ysgA, yghX.

The pathway described above: Toluene degradation - Escherichia coli KO11FL
KEGG pathway ekf00623
Class: Metabolism > Xenobiotics biodegradation and metabolism
